A KEGG organism pathway
Organism: Zymomonas mobilis subsp. mobilis NRRL B-12526 (Prokaryotes > Bacteria > Alphaproteobacteria > Zymomonas)
The steps and any description are KEGG's general ones. This genome's genes are matched to them by orthology.

[Reactions]
L-Aspartate => 4-Phospho-L-aspartate. ATP + L-Aspartate <=> ADP + 4-Phospho-L-aspartate (R00480, EC 2.7.2.4). Catalysed by aspartate kinase: lysC (A254_01506).
Sulfate => Adenylyl sulfate. ATP + Sulfate <=> Diphosphate + Adenylyl sulfate (R00529, EC 2.7.7.4). Catalysed by sulfate adenylyltransferase subunit 1: cysN (A254_01202); sulfate adenylyltransferase subunit 2: cysD (A254_01201).
Pyruvate + L-Aspartate 4-semialdehyde => (2S,4S)-4-Hydroxy-2,3,4,5-tetrahydrodipicolinate. L-Aspartate 4-semialdehyde + Pyruvate <=> (2S,4S)-4-Hydroxy-2,3,4,5-tetrahydrodipicolinate + H2O (R10147, EC 4.3.3.7). Catalysed by 4-hydroxy-tetrahydrodipicolinate synthase: mosA (A254_00570), dapA (A254_01327).
(2S,4S)-4-Hydroxy-2,3,4,5-tetrahydrodipicolinate => 2,3,4,5-Tetrahydrodipicolinate. 2,3,4,5-Tetrahydrodipicolinate + NAD+ + H2O <=> (2S,4S)-4-Hydroxy-2,3,4,5-tetrahydrodipicolinate + NADH + H+ (R04198, EC 1.17.1.8). Catalysed by 4-hydroxy-tetrahydrodipicolinate reductase: dapB (A254_00582).
(2S,4S)-4-Hydroxy-2,3,4,5-tetrahydrodipicolinate => 2,3,4,5-Tetrahydrodipicolinate. 2,3,4,5-Tetrahydrodipicolinate + NADP+ + H2O <=> (2S,4S)-4-Hydroxy-2,3,4,5-tetrahydrodipicolinate + NADPH + H+ (R04199, EC 1.17.1.8). Catalysed by 4-hydroxy-tetrahydrodipicolinate reductase: dapB.

[Other genes on the map]
asd2 (A254_01721): Aspartate-semialdehyde dehydrogenase 2 [K00133; EC 1.2.1.11]

The pathway described above: Monobactam biosynthesis - Zymomonas mobilis subsp. mobilis NRRL B-12526
KEGG pathway zmr00261
Class: Metabolism > Biosynthesis of other secondary metabolites
